Path2Models BMID000000140628: Reactions with no subsystem (part 2 of 7)
Organism: Burkholderia pseudomallei (strain 1106a)
956 reactions and 847 genes.

- H(+) + NADPH + a 3-oxo-octanoyl-[acp] <-> a (R)-3-hydroxyoctanoyl-[acp] + NADP(+) in the intracellular. MNXR23868_i (EC 1.1.1.100), encoded by MetaCyc_GHVF_5280_MONOMER.
- H2O + a trans oct-2-enoyl-[acp] <-> a (R)-3-hydroxyoctanoyl-[acp] in the intracellular. MNXR20007_i (EC 4.2.1.59), no gene assigned.
- H(+) + NADPH + a trans-Δ2-decenoyl-[acp] <-> NADP(+) + a decanoyl-[acp] in the intracellular. MNXR23872_i (EC 1.3.1.39), no gene assigned.
- CO(2) + a 3-oxo-dodecanoyl-[acp] + holo-[acyl-carrier protein] <-> a decanoyl-[acp] + a malonyl-[acp] in the intracellular. MNXR37883_i (EC 2.3.1.41), encoded by MetaCyc_GHVF_4742_MONOMER or MetaCyc_GHVF_2849_MONOMER or MetaCyc_GHVF_2853_MONOMER or MetaCyc_GHVF_3957_MONOMER or MetaCyc_GHVF_3959_MONOMER.
- H(+) + NADH(2-) + a trans-Δ2-decenoyl-[acp] <-> a decanoyl-[acp] + NAD(+) in the intracellular. MNXR23951_i (EC 1.3.1.9), no gene assigned.
- H(+) + NADH(2-) + 2-methylacetoacetyl-CoA(4-) <-> 2-methyl-3-hydroxybutyryl-CoA + NAD(+) in the intracellular. MNXR61443_i (EC 1.1.1.178), encoded by MetaCyc_GHVF_925_MONOMER.
- H2O + 2-methylbut-2-enoyl-CoA <-> 2-methyl-3-hydroxybutyryl-CoA in the intracellular. MNXR64201_i (EC 4.2.1.17), encoded by MetaCyc_GHVF_4917_MONOMER or MetaCyc_GHVF_5044_MONOMER or MetaCyc_GHVF_6737_MONOMER or MetaCyc_GHVF_6858_MONOMER or MetaCyc_GHVF_469_MONOMER or MetaCyc_GHVF_2333_MONOMER or MetaCyc_GHVF_4916_MONOMER or MetaCyc_GHVF_5151_MONOMER or MetaCyc_GHVF_6040_MONOMER or MetaCyc_GHVF_438_MONOMER or MetaCyc_GHVF_697_MONOMER or MetaCyc_GHVF_1324_MONOMER or MetaCyc_GHVF_1834_MONOMER or MetaCyc_GHVF_3573_MONOMER or MetaCyc_GHVF_3576_MONOMER.
- CoA + (S)-3-methyl-2-oxovalerate + NAD(+) <-> NADH(2-) + CO(2) + 2-methylbutanoyl-CoA in the intracellular. (S)-3-methyl-2-oxopentanoate:NAD+ 2-oxidoreductase (CoA-methylbutanoylating) (EC 1.2.1.-, 1.2.1.25), encoded by MetaCyc_GHVF_1775_MONOMER. KEGG R03171.
- 2-methylbutanoyl-CoA + an [apo BCAA dehydrogenase E2 protein] N6-dihydrolipoyl-L-lysine <-> [lipoamide acyltransferase] N6-S-[2-methylbutanoyl]dihydrolipoyl-L-lysine + CoA in the intracellular. MNXR37192_i (EC 2.3.1.168), no gene assigned.
- (S)-3-methyl-2-oxovalerate + an [apo BCAA dehydrogenase E2 protein] N6-lipoyl-L-lysine <-> [lipoamide acyltransferase] N6-S-[2-methylbutanoyl]dihydrolipoyl-L-lysine + CO(2) in the intracellular. MNXR20554_i (EC 1.2.4.4), encoded by MetaCyc_GHVF_7147_MONOMER or MetaCyc_GHVF_7148_MONOMER or MetaCyc_GHVF_7149_MONOMER.
- glycine + a [glycine-cleavage complex H protein] N6-lipoyl-L-lysine <-> a [glycine-cleavage complex H protein] N6-aminomethyldihydrolipoyl-L-lysine + CO(2) in the intracellular. MNXR20389_i (EC 1.4.4.2), encoded by MetaCyc_GHVF_3999_MONOMER.
- H(+) + 2-acetyllactate + an oxidized electron acceptor <-> CO(2) + butane-2,3-dione + AH2 in the intracellular. MNXR63289_i, no gene assigned.
- AH2 + fumarate(2-) <-> succinate(2-) + an oxidized electron acceptor in the intracellular. succinate:acceptor oxidoreductase (EC 1.3.99.1), encoded by BURPS1106A_A2331 or BURPS1106A_A2332 or BURPS1106A_A2333 or BURPS1106A_A2334 or BURPS1106A_A3049 or MetaCyc_GHVF_6413_MONOMER or MetaCyc_GHVF_6415_MONOMER or MetaCyc_GHVF_6416_MONOMER or MetaCyc_GHVF_7131_MONOMER. KEGG R00412.
- 2 H(+) + ascorbate + an oxidized electron acceptor <-> AH2 + Ascorbate radical in the intracellular. MNXR62255_i, no gene assigned.
- 2 H2O + an oxidized electron acceptor <-> hydrogen peroxide + AH2 in the intracellular. donor:hydrogen-peroxide oxidoreductase (EC 1.11.1.16, 1.11.1.21, 1.11.1.7), encoded by MetaCyc_GHVF_85_MONOMER. KEGG R03532.
- 4 H(+) + 2 4-hydroxy-1-pyrroline-2-carboxylate + AH2 <-> 2 cis-4-hydroxy-D-proline zwitterion + an oxidized electron acceptor in the intracellular. MNXR63425_i (EC 1.5.1.-), no gene assigned.
- pyruvate + AH2 <-> (S)-lactate + an oxidized electron acceptor in the intracellular. MNXR62000_i, encoded by MetaCyc_GHVF_4552_MONOMER or MetaCyc_GHVF_6954_MONOMER.
- H(+) + NADH(2-) + an oxidized electron acceptor <-> AH2 + NAD(+) in the intracellular. NADH:acceptor oxidoreductase (EC 1.6.99.3, 1.6.99.5), encoded by MetaCyc_GHVF_3599_MONOMER or MetaCyc_GHVF_1303_MONOMER or MetaCyc_GHVF_1309_MONOMER or MetaCyc_GHVF_5345_MONOMER or MetaCyc_GHVF_5598_MONOMER. KEGG R00281.
- H2O + hydroxylamine + an oxidized electron acceptor <-> NH4(+) + AH2 + dioxygen in the intracellular. ammonia monooxygenase (EC 1.14.99.39), no gene assigned. KEGG R09519.
- AH2 + L-sorbopyranose <-> D-glucitol + an oxidized electron acceptor in the intracellular. D-Sorbitol:(acceptor) 1-oxidoreductase (EC 1.1.99.21), encoded by MetaCyc_GHVF_871_MONOMER. KEGG R01697.
- H2O + 3-demethylubiquinol-8 + an oxidized electron acceptor <-> 5-methoxy-2-methyl-3-octaprenylhydroquinone + AH2 + dioxygen in the intracellular. MNXR62055_i (EC 1.14.-.-), encoded by MetaCyc_GHVF_3593_MONOMER.
- H(+) + 5-methoxy-2-methyl-3-octaprenylhydroquinone + S-adenosyl-L-homocysteine <-> S-adenosyl-L-methionine + 6-methoxy-2-octaprenylhydroquinone in the intracellular. MNXR36762_i (EC 2.1.1.201), encoded by MetaCyc_GHVF_682_MONOMER.
- H2O + NADP(+) + 6-methoxy-2-octaprenylhydroquinone <-> H(+) + 2-methoxy-6-(all-trans-octaprenyl)phenol + dioxygen + NADPH in the intracellular. MNXR36761_i (EC 1.14.13.-), encoded by MetaCyc_GHVF_3395_MONOMER.
- 2 Fe(2+) + 2 dioxygen <-> 2 Fe(3+) + 2 superoxide in the intracellular. MNXR22215_i, no gene assigned.
- H(+) + Fe(2+) + hydrogen peroxide <-> Fe(3+) + H2O + hydroxyl in the intracellular. MNXR62621_i, no gene assigned.
- H(+) + 8-oxo-dGTP <-> dGTP(3-) + hydroxyl in the intracellular. MNXR62372_i, no gene assigned.
- H(+) + 8-oxo-GTP <-> GTP + hydroxyl in the intracellular. MNXR62371_i, no gene assigned.
- H2O + dGTP(3-) + an oxidized flavodoxin <-> a reduced flavodoxin + GTP in the intracellular. MNXR24366_i, no gene assigned.
- 7-oxoheptanoyl-[acyl-carrier-protein]: + an oxidized flavodoxin + H2O <-> a pimelyl-[acp] + a reduced flavodoxin + H(+) in the intracellular. RXN-13837, no gene assigned.
- H(+) + a pimelyl-[acp] + methanol <-> a pimelyl-[acp] methyl ester + H2O in the intracellular. MNXR21513_i (EC 3.1.1.85), no gene assigned.
- H(+) + an enoylpimelyl-[acp] methyl ester + NADPH <-> a pimelyl-[acp] methyl ester + NADP(+) in the intracellular. MNXR21512_i (EC 1.3.1.10), encoded by MetaCyc_GHVF_5066_MONOMER or MetaCyc_GHVF_2547_MONOMER.
- H(+) + NADPH + a 3-oxo-myristoyl-[acp] <-> NADP(+) + an (3R)-3-hydroxymyristoyl-[acp] in the intracellular. MNXR23878_i (EC 1.1.1.100), encoded by MetaCyc_GHVF_5280_MONOMER.
- H2O + a trans tetradec-2-enoyl-[acp] <-> an (3R)-3-hydroxymyristoyl-[acp] in the intracellular. MNXR23879_i (EC 4.2.1.59), encoded by MetaCyc_GHVF_2480_MONOMER or MetaCyc_GHVF_5077_MONOMER or MetaCyc_GHVF_1999_MONOMER or MetaCyc_GHVF_2335_MONOMER or MetaCyc_GHVF_3563_MONOMER or MetaCyc_GHVF_4040_MONOMER.
- H(+) + UDP-2,3-bis(3-hydroxytetradecanoyl)-D-glucosamine(2-) + holo-[acyl-carrier protein] <-> UDP-3-O-[(3R)-3-hydroxytetradecanoyl]-D-glucosamine(1-) + an (3R)-3-hydroxymyristoyl-[acp] in the intracellular. MNXR38093_i (EC 2.3.1.191), encoded by MetaCyc_GHVF_2481_MONOMER.
- 1-pyrroline-3-hydroxy-5-carboxylate + NADP(+) + 2 H2O <-> NADPH + H(+) + 4-hydroxy-L-glutamate: C5H8NO5 in the intracellular. RXN-14050, encoded by MetaCyc_GHVF_4032_MONOMER.
- H(+) + oxalatosuccinate(3-) + NADPH <-> D-threo-isocitrate(3-) + NADP(+) in the intracellular. MNXR5632_i (EC 1.1.1.-, 1.1.1.42), no gene assigned.
- D-threo-isocitrate(3-) + NAD(+) <-> NADH(2-) + CO(2) + 2-oxoglutarate in the intracellular. MNXR3068_i (EC 1.1.1.286, 1.1.1.41), encoded by MetaCyc_GHVF_958_MONOMER.
- 2-oxoglutarate + aromatic amino acid <-> L-glutamate + an aromatic oxo-acid in the intracellular. MNXR61606_i (EC 2.6.1.57), encoded by MetaCyc_GHVF_4592_MONOMER or MetaCyc_GHVF_5195_MONOMER or MetaCyc_GHVF_7053_MONOMER.
- 2 H2O + 2 ATP + 2 L-glutamine zwitterion + cobyrinate <-> 3 H(+) + 2 ADP + 2 L-glutamate + 2 phosphate + cob(II)yrinic acid a,c diamide(4-) in the intracellular. MNXR63614_i (EC 6.3.5.11), encoded by MetaCyc_GHVF_1948_MONOMER.
- 3 H(+) + flavin mononucleotide + 2 cob(I)yrinate a,c-diamide <-> FMNH2 + 2 cob(II)yrinic acid a,c diamide(4-) in the intracellular. MNXR62101_i (EC 1.16.8.1), no gene assigned.
- H2O + ammoniodiacetate + flavin mononucleotide + glyoxylate <-> FMNH2 + dioxygen + nitrilotriacetate in the intracellular. nitrilotriacetate,FMNH2:oxygen oxidoreductase (glyoxylate-forming) (EC 1.14.14.10), encoded by MetaCyc_GHVF_5265_MONOMER or MetaCyc_GHVF_6400_MONOMER. KEGG R09798.
- H(+) + NADH(2-) + FMNH2 + dioxygen <-> 5,6-dimethylbenzimidazole + D-erythrose 4-phosphate(2-) + unknown + NAD(+) in the intracellular. MNXR23444_i (EC 1.14.99.40), encoded by MetaCyc_GHVF_3208_MONOMER.
- selenophosphate + tRNA containing 5-methylaminomethyl-2-thiouridylate <-> tRNA containing 5-methylaminomethyl-2-selenouridine + unknown in the intracellular. MNXR24134_i, encoded by MetaCyc_GHVF_764_MONOMER.
- 5 H(+) + NADH(2-) + L-glutamine residue <-> 4 H(+) + an ubiquinol + NAD(+) in the intracellular. MNXR62045_i (EC 1.6.5.3), encoded by MetaCyc_GHVF_1298_MONOMER or MetaCyc_GHVF_1299_MONOMER or MetaCyc_GHVF_1300_MONOMER or MetaCyc_GHVF_1301_MONOMER or MetaCyc_GHVF_1302_MONOMER or MetaCyc_GHVF_1304_MONOMER or MetaCyc_GHVF_1305_MONOMER or MetaCyc_GHVF_1306_MONOMER or MetaCyc_GHVF_1307_MONOMER or MetaCyc_GHVF_1308_MONOMER or MetaCyc_GHVF_1310_MONOMER or MetaCyc_GHVF_1311_MONOMER.
- a reduced electron-transfer flavoprotein + L-glutamine residue <-> an ubiquinol + an oxidized electron-transfer flavoprotein in the intracellular. MNXR61470_i (EC 1.5.5.1), encoded by MetaCyc_GHVF_1716_MONOMER.
- 2 a reduced c-type cytochrome + L-glutamine residue <-> an ubiquinol + 2 ferricytochrome c in the intracellular. MNXR61449_i (EC 1.10.2.2), encoded by MetaCyc_GHVF_3706_MONOMER or MetaCyc_GHVF_3707_MONOMER or MetaCyc_GHVF_3708_MONOMER.
- (S)-dihydroorotate + L-glutamine residue <-> an ubiquinol + orotate in the intracellular. MNXR63948_i (EC 1.3.5.2, 1.3.99.11), encoded by MetaCyc_GHVF_1826_MONOMER.
- H2O + pyruvate + L-glutamine residue <-> CO(2) + an ubiquinol + acetate in the intracellular. MNXR62394_i (EC 1.2.5.1), encoded by MetaCyc_GHVF_6302_MONOMER.
- L-glutamine residue + sn-glycerol 3-phosphate(2-) <-> an ubiquinol + glycerone phosphate in the intracellular. MNXR63900_i (EC 1.1.5.3), no gene assigned.
- nitrite + H2O + L-glutamine residue <-> an ubiquinol + nitrate in the intracellular. MNXR63940_i (EC 1.7.99.4), encoded by MetaCyc_GHVF_5746_MONOMER or MetaCyc_GHVF_5625_MONOMER or MetaCyc_GHVF_5627_MONOMER or MetaCyc_GHVF_5628_MONOMER or MetaCyc_GHVF_570_MONOMER or MetaCyc_GHVF_2681_MONOMER or MetaCyc_GHVF_2682_MONOMER or MetaCyc_GHVF_2684_MONOMER.
- beta-D-glucose + L-glutamine residue <-> an ubiquinol + D-glucono-1,5-lactone in the intracellular. MNXR61961_i (EC 1.1.5.2), encoded by MetaCyc_GHVF_5431_MONOMER or MetaCyc_GHVF_5432_MONOMER or MetaCyc_GHVF_5433_MONOMER.
- H(+) + an ubiquinol + S-adenosyl-L-homocysteine <-> S-adenosyl-L-methionine + a demethylated ubiquinol in the intracellular. MNXR21696_i (EC 2.1.1.64), encoded by MetaCyc_GHVF_2954_MONOMER.
- S-adenosyl-L-methionine + peptidyl-glutamate <-> a protein-L-glutamate--O5-methyl-ester + S-adenosyl-L-homocysteine in the intracellular. MNXR61903_i (EC 2.1.1.80), encoded by MetaCyc_GHVF_3933_MONOMER.
- methanol + peptidyl-glutamate <-> a protein-L-glutamate--O5-methyl-ester + H2O in the intracellular. MNXR62022_i (EC 3.1.1.61), encoded by MetaCyc_GHVF_6619_MONOMER or MetaCyc_GHVF_3931_MONOMER.
- S-adenosyl-L-homocysteine + precorrin-2(7-) <-> S-adenosyl-L-methionine + precorrin-1(8-) in the intracellular. MNXR6043_i (EC 2.1.1.107), encoded by MetaCyc_GHVF_5752_MONOMER or MetaCyc_GHVF_1017_MONOMER or MetaCyc_GHVF_1077_MONOMER.
- H(+) + S-adenosyl-L-homocysteine + precorrin-1(8-) <-> S-adenosyl-L-methionine + uroporphyrinogen III(8-) in the intracellular. S-adenosyl-L-methionine:uroporphyrinogen-III C-methyltransferase (EC 2.1.1.107), encoded by MetaCyc_GHVF_5752_MONOMER or MetaCyc_GHVF_1017_MONOMER or MetaCyc_GHVF_1077_MONOMER. KEGG R07237.
- H(+) + 2 S-adenosyl-L-homocysteine + precorrin-2(7-) <-> 2 S-adenosyl-L-methionine + uroporphyrinogen III(8-) in the intracellular. MNXR5286_i (EC 2.1.1.107), encoded by MetaCyc_GHVF_5752_MONOMER or MetaCyc_GHVF_1017_MONOMER or MetaCyc_GHVF_1077_MONOMER.
- H(+) + 5'-S-methyl-5'-thioadenosine + N-(3-oxohexanoyl)homoserine lactone + holo-[acyl-carrier protein] <-> S-adenosyl-L-methionine + a 3-oxo-hexanoyl-[acp] in the intracellular. MNXR62127_i (EC 2.3.1.184), encoded by MetaCyc_GHVF_5304_MONOMER or MetaCyc_GHVF_5660_MONOMER or MetaCyc_GHVF_6212_MONOMER.
- H(+) + NADPH + a 3-oxo-hexanoyl-[acp] <-> an (R)-3-hydroxyhexanoyl-[acp] + NADP(+) in the intracellular. MNXR23864_i (EC 1.1.1.100), encoded by MetaCyc_GHVF_5280_MONOMER or MetaCyc_GHVF_5077_MONOMER or MetaCyc_GHVF_1081_MONOMER or MetaCyc_GHVF_1999_MONOMER or MetaCyc_GHVF_2335_MONOMER or MetaCyc_GHVF_2851_MONOMER or MetaCyc_GHVF_3563_MONOMER or MetaCyc_GHVF_4040_MONOMER.
- H2O + a trans hex-2-enoyl-[acp] <-> an (R)-3-hydroxyhexanoyl-[acp] in the intracellular. MNXR23865_i (EC 4.2.1.59), no gene assigned.
- a quinone + NADPH <-> NADP(+) + semiquinone in the intracellular. NADPH2:quinone oxidoreductase (EC 1.6.5.5), encoded by MetaCyc_GHVF_7181_MONOMER. KEGG R02364.
- H(+) + a quinone + NADPH <-> a quinol + NADP(+) in the intracellular. NADPH:quinone oxidoreductase (EC 1.6.5.10, 1.6.5.2), encoded by MetaCyc_GHVF_7181_MONOMER. KEGG R07359.
- a quinone + (S)-malate <-> a quinol + oxaloacetate in the intracellular. MNXR37177_i (EC 1.1.5.4), encoded by MetaCyc_GHVF_4552_MONOMER.
- citrate <-> acetate + oxaloacetate in the intracellular. citrate oxaloacetate-lyase (forming acetate from the pro-S carboxymethyl group of citrate) (EC 4.1.3.6), encoded by BURPS1106A_A2222 or BURPS1106A_A2337 or BURPS1106A_A2916 or BURPS1106A_0946 or BURPS1106A_A2329 or MetaCyc_GHVF_6305_MONOMER or MetaCyc_GHVF_6998_MONOMER or MetaCyc_GHVF_175_MONOMER. KEGG R00362.
- H(+) + thioredoxin + trioxidosulfanidosulfate(1-) + O-acetyl-L-serine zwitterion <-> thioredoxin disulfide + acetate + L-cysteine zwitterion + HSO(3)(-) in the intracellular. O3-acetyl-L-serine:thiosulfate 2-amino-2-carboxyethyltransferase (reducing, L-cysteine-forming) (EC 2.5.1.47, 2.5.1.49, 4.2.99.8), encoded by BURPS1106A_2021 or BURPS1106A_2561 or BURPS1106A_2937 or BURPS1106A_A0263. KEGG R04859.
- citrate + a [citrate-lyase] (acetyl form) <-> a [citrate-lyase] (citryl form) + acetate in the intracellular. MNXR20229_i (EC 2.8.3.10), encoded by MetaCyc_GHVF_6305_MONOMER or MetaCyc_GHVF_6998_MONOMER or MetaCyc_GHVF_175_MONOMER.
- oxaloacetate + a [citrate-lyase] (acetyl form) <-> a [citrate-lyase] (citryl form) in the intracellular. MNXR20228_i (EC 4.1.3.34), encoded by MetaCyc_GHVF_6305_MONOMER or MetaCyc_GHVF_6998_MONOMER or MetaCyc_GHVF_175_MONOMER.
- H(+) + malonate(2-) <-> CO(2) + acetate in the intracellular. malonate carboxy-lyase (biotin-independent/biotin-dependent) (EC 4.1.1.88, 4.1.1.89), encoded by MetaCyc_GHVF_1483_MONOMER or MetaCyc_GHVF_1484_MONOMER or MetaCyc_GHVF_1485_MONOMER or MetaCyc_GHVF_1486_MONOMER. KEGG R09483.
- H2O + 13-sophorosyloxydocosanoate 6',6''-diacetate <-> H(+) + acetate + 13-[O(2')-β-D-glucopyranosyl-β-D-glucopyranosyloxy]docosanoate O(6'')-acetate in the intracellular. MNXR61935_i (EC 3.1.1.6), encoded by MetaCyc_GHVF_5128_MONOMER.
- H2O + 13-[O(2')-β-D-glucopyranosyl-β-D-glucopyranosyloxy]docosanoate O(6'')-acetate <-> H(+) + acetate + 13-[O(2')-β-D-glucopyranosyl-β-D-glucopyranosyloxy]docosanoate in the intracellular. MNXR61934_i (EC 3.1.1.6), encoded by MetaCyc_GHVF_5128_MONOMER.
- a sophorosyloxyfatty acid 6',6''-diacetate: + H2O <-> a sophorosyloxyfatty acid O(6'')-acetate: + acetate + H(+) in the intracellular. RXN-13889, encoded by MetaCyc_GHVF_5128_MONOMER.
- a sophorosyloxyfatty acid O(6'')-acetate: + H2O <-> a sophorosyloxyfatty acid: + acetate + H(+) in the intracellular. RXN-13890, encoded by MetaCyc_GHVF_5128_MONOMER.
- H2O + acetyl ester <-> H(+) + acetate + a primary alcohol in the intracellular. Acetic-ester acetylhydrolase (EC 3.1.1.6), encoded by MetaCyc_GHVF_5128_MONOMER. KEGG R00628.
- a primary alcohol + phosphate <-> phosphate monoester (0) + H2O in the intracellular. phosphate-monoester phosphohydrolase (EC 3.1.3.1, 3.1.3.2), encoded by MetaCyc_GHVF_403_MONOMER or MetaCyc_GHVF_404_MONOMER or MetaCyc_GHVF_1649_MONOMER or MetaCyc_GHVF_2239_MONOMER or MetaCyc_GHVF_3966_MONOMER. KEGG R00626.
- H2O + an oxidized flavoprotein + a primary alcohol <-> a reduced flavoprotein + A + dioxygen in the intracellular. alkane,reduced-flavoprotein:oxygen oxidoreductase (RH-hydroxylating) (EC 1.14.14.1), encoded by MetaCyc_GHVF_4114_MONOMER or MetaCyc_GHVF_6325_MONOMER or MetaCyc_GHVF_7228_MONOMER. KEGG R04122.
- 2 H2O + chloride salt <-> H(+) + hydrogen peroxide + A + Cl(-) in the intracellular. chloride:hydrogen-peroxide oxidoreductase (EC 1.11.1.10, 1.11.1.-), encoded by MetaCyc_GHVF_4689_MONOMER. KEGG R00052.
- an N-acetyl-β-D-hexosaminide + H2O <-> an N-acetyl-β-D-hexosamine + A in the intracellular. MNXR61712_i (EC 3.2.1.52), encoded by MetaCyc_GHVF_2835_MONOMER.
- A + alpha-D-galactose <-> H2O + alpha-D-galactoside in the intracellular. MNXR62547_i (EC 3.2.1.22), encoded by MetaCyc_GHVF_6897_MONOMER.
- H2O + bromochloromethane <-> 2 H(+) + Cl(-) + formaldehyde + bromide in the intracellular. Bromochloromethane halidohydrolase (EC 3.8.1.1), encoded by MetaCyc_GHVF_5480_MONOMER or MetaCyc_GHVF_6817_MONOMER. KEGG R03523.
- 2 H2O + formaldehyde <-> methanol + hydrogen peroxide in the intracellular. methanol:hydrogen-peroxide oxidoreductase (EC 1.11.1.21, 1.11.1.6, 1.11.1.7), encoded by BURPS1106A_0085 or BURPS1106A_A1374 or BURPS1106A_A2991 or BURPS1106A_3356. KEGG R00602.
- H(+) + methanol + indole-3-acetate <-> methyl indole-3-acetate + H2O in the intracellular. MNXR21002_i (EC 3.1.1.1), encoded by MetaCyc_GHVF_4500_MONOMER or MetaCyc_GHVF_1958_MONOMER or MetaCyc_GHVF_2325_MONOMER.
- H2O + methyl (-)-jasmonate <-> H(+) + methanol + jasmonate in the intracellular. MNXR62209_i (EC 3.1.1.1), encoded by MetaCyc_GHVF_4500_MONOMER or MetaCyc_GHVF_1958_MONOMER or MetaCyc_GHVF_2325_MONOMER.
- H(+) + methanol + salicylate <-> methyl salicylate + H2O in the intracellular. MNXR24752_i (EC 3.1.1.1), encoded by MetaCyc_GHVF_4500_MONOMER or MetaCyc_GHVF_1958_MONOMER or MetaCyc_GHVF_2325_MONOMER.
- (6R)-5,10-methylenetetrahydrofolate + H2O <-> formaldehyde + (6S)-5,6,7,8-tetrahydrofolate in the intracellular. R09093, no gene assigned. KEGG R09093.
- 5-methyltetrahydrofolate(2-) + a [Co(I) corrinoid Fe-S protein] <-> (6S)-5,6,7,8-tetrahydrofolate + a [methyl-Co(III) corrinoid Fe-S protein] in the intracellular. MNXR20546_i (EC 2.1.1.258), no gene assigned.
- CoA + a [methyl-Co(III) corrinoid Fe-S protein] + carbon monoxide <-> acetyl-CoA(4-) + a [Co(I) corrinoid Fe-S protein] in the intracellular. MNXR61853_i (EC 2.3.1.169), no gene assigned.
- a biotinylated [BCCP dimer] + malonyl-CoA <-> a carboxylated-biotinylated [BCCP dimer] + acetyl-CoA(4-) in the intracellular. MNXR63875_i (EC 6.4.1.2), encoded by MetaCyc_GHVF_4357_MONOMER or MetaCyc_GHVF_6386_MONOMER or MetaCyc_GHVF_2593_MONOMER or MetaCyc_GHVF_3503_MONOMER or MetaCyc_GHVF_3504_MONOMER.
- CoA + 4-hydroxybenzoyl-acetyl-CoA <-> acetyl-CoA(4-) + 4-hydroxybenzoyl-CoA(4-) in the intracellular. MNXR21332_i (EC 2.3.1.16), encoded by MetaCyc_GHVF_4469_MONOMER or MetaCyc_GHVF_2197_MONOMER or MetaCyc_GHVF_3575_MONOMER.
- CoA + 3-oxodecanoyl-CoA <-> acetyl-CoA(4-) + octanoyl-CoA(4-) in the intracellular. MNXR63113_i (EC 2.3.1.16), encoded by MetaCyc_GHVF_4469_MONOMER or MetaCyc_GHVF_2197_MONOMER or MetaCyc_GHVF_3575_MONOMER.
- CoA + 3-oxo-fatty acyl-CoA(4-) <-> acetyl-CoA(4-) + a 2,3,4-saturated fatty acyl CoA in the intracellular. MNXR61995_i (EC 2.3.1.16), encoded by MetaCyc_GHVF_4469_MONOMER or MetaCyc_GHVF_2197_MONOMER or MetaCyc_GHVF_3575_MONOMER.
- diphosphate(3-) + AMP + a 2,3,4-saturated fatty acyl CoA <-> CoA + ATP + a 2,3,4-saturated fatty acid in the intracellular. MNXR61858_i (EC 6.2.1.3), encoded by MetaCyc_GHVF_1804_MONOMER.
- H2O + fatty aldehyde + NAD(+) <-> 2 H(+) + NADH(2-) + a 2,3,4-saturated fatty acid in the intracellular. MNXR64144_i (EC 1.2.1.-), encoded by MetaCyc_GHVF_4577_MONOMER or MetaCyc_GHVF_4728_MONOMER or MetaCyc_GHVF_4901_MONOMER or MetaCyc_GHVF_5325_MONOMER or MetaCyc_GHVF_6631_MONOMER.
- H2O + a 2,3,4-saturated fatty acyl CoA <-> H(+) + CoA + a 2,3,4-saturated fatty acid in the intracellular. MNXR64197_i (EC 3.1.2.2), no gene assigned.
- NADH(2-) + H2O <-> (6S)-6beta-hydroxy-1,4,5,6-tetrahydronicotinamide adenine dinucleotide in the intracellular. MNXR22348_i, no gene assigned.
- NADH(2-) + H2O <-> (6R)-6beta-hydroxy-1,4,5,6-tetrahydronicotinamide adenine dinucleotide in the intracellular. MNXR22349_i, no gene assigned.
- H(+) + NADH(2-) + D-tagaturonate <-> D-altronate + NAD(+) in the intracellular. MNXR4977_i (EC 1.1.1.58), no gene assigned.
- H(+) + NADH(2-) + keto-D-fructuronate <-> D-mannonate + NAD(+) in the intracellular. MNXR37188_i (EC 1.1.1.57), encoded by MetaCyc_GHVF_6082_MONOMER.
- H2O + D-glyceraldehyde 3-phosphate + NAD(+) <-> 2 H(+) + NADH(2-) + 3-phospho-D-glycerate in the intracellular. MNXR22555_i (EC 1.2.1.3), encoded by MetaCyc_GHVF_4577_MONOMER or MetaCyc_GHVF_4728_MONOMER or MetaCyc_GHVF_4901_MONOMER or MetaCyc_GHVF_5325_MONOMER or MetaCyc_GHVF_6631_MONOMER.
- H2O + NAD(+) + 3-dimethylsulfoniopropionaldehyde <-> 2 H(+) + NADH(2-) + S,S-dimethyl-beta-propiothetin in the intracellular. MNXR24001_i (EC 1.2.1.3), encoded by MetaCyc_GHVF_4577_MONOMER or MetaCyc_GHVF_4728_MONOMER or MetaCyc_GHVF_4901_MONOMER or MetaCyc_GHVF_5325_MONOMER or MetaCyc_GHVF_6631_MONOMER.
- 2 H(+) + NADH(2-) + (2-trans-6-trans)-farnesoate <-> (2E,6E)-farnesal + H2O + NAD(+) in the intracellular. MNXR62414_i (EC 1.2.1.3), encoded by MetaCyc_GHVF_4577_MONOMER or MetaCyc_GHVF_4728_MONOMER or MetaCyc_GHVF_4901_MONOMER or MetaCyc_GHVF_5325_MONOMER or MetaCyc_GHVF_6631_MONOMER.
- phytenal: C20H38O + NAD(+) + H2O <-> phytenate: C20H37O2 + NADH(2-) + 2 H(+) in the intracellular. RXN66-479, no gene assigned.
- H2O + fatty aldehyde + NAD(+) <-> 2 H(+) + NADH(2-) + a straight chain 2,3,4-saturated fatty acid in the intracellular. MNXR64148_i (EC 1.2.1.-), no gene assigned.
- diphosphate(3-) + AMP + a straight chain 2,3,4-saturated fatty acyl CoA <-> CoA + ATP + a straight chain 2,3,4-saturated fatty acid in the intracellular. MNXR64149_i (EC 6.2.1.-), no gene assigned.
- H(+) + NADH(2-) + 3-dehydro-2-deoxy-D-gluconate <-> 2-deoxy-D-gluconate + NAD(+) in the intracellular. R04049 (EC 1.1.1.125), encoded by MetaCyc_GHVF_4448_MONOMER. KEGG R04049.
- (-)-ureidoglycolate + NAD(+) <-> oxalurate + NADH(2-) + H(+) in the intracellular. RXN0-7024, no gene assigned.
- H(+) + NADH(2-) + 2-methylbutanal <-> 2-methylbutan-1-ol + NAD(+) in the intracellular. MNXR22908_i (EC 1.1.1.1), encoded by MetaCyc_GHVF_5776_MONOMER or MetaCyc_GHVF_865_MONOMER.
- H(+) + NADH(2-) + 3-indoleglycolaldehyde <-> NAD(+) + indole-3-glycol in the intracellular. MNXR22689_i (EC 1.1.1.1), encoded by MetaCyc_GHVF_5776_MONOMER or MetaCyc_GHVF_865_MONOMER.
- H(+) + NADH(2-) + (5-hydroxyindol-3-yl)acetaldehyde <-> NAD(+) + 5-hydroxytryptophol in the intracellular. MNXR21032_i (EC 1.1.1.1), encoded by MetaCyc_GHVF_5776_MONOMER or MetaCyc_GHVF_865_MONOMER.
- H(+) + NADH(2-) + 3-methylbutanal <-> isoamylol + NAD(+) in the intracellular. 3-Methylbutanol:NAD(P) oxidoreductase (EC 1.1.1.1, 1.1.1.265), encoded by MetaCyc_GHVF_5776_MONOMER or MetaCyc_GHVF_865_MONOMER. KEGG R05685.
- phytol + NAD(+) <-> phytenal: C20H38O + NADH(2-) + H(+) in the intracellular. RXN66-478, encoded by MetaCyc_GHVF_5776_MONOMER or MetaCyc_GHVF_865_MONOMER.
- H(+) + NADH(2-) + 3-methoxy-4-hydroxyphenylglycolaldehyde <-> 3-methoxy-4-hydroxyphenylglycol + NAD(+) in the intracellular. MNXR21100_i (EC 1.1.1.1), encoded by MetaCyc_GHVF_5776_MONOMER or MetaCyc_GHVF_865_MONOMER.
- H(+) + NADH(2-) + ketone <-> a secondary alcohol + NAD(+) in the intracellular. Secondary_alcohol:NAD+ oxidoreductase (EC 1.1.1.1, 1.1.1.-), encoded by MetaCyc_GHVF_5776_MONOMER or MetaCyc_GHVF_865_MONOMER. KEGG R00624.
- H(+) + NADH(2-) + D-xylulose <-> xylitol + NAD(+) in the intracellular. MNXR5375_i (EC 1.1.1.9), encoded by MetaCyc_GHVF_5736_MONOMER.
- H(+) + NADH(2-) + 3-methylthiopropanal <-> 3-methylthiopropanol + NAD(+) in the intracellular. MNXR22914_i (EC 1.1.1.1), encoded by MetaCyc_GHVF_5776_MONOMER or MetaCyc_GHVF_865_MONOMER.
- 2 H(+) + NADH(2-) + urate <-> 9H-xanthine + H2O + NAD(+) in the intracellular. MNXR26379_i (EC 1.17.1.4), encoded by MetaCyc_GHVF_3198_MONOMER.
- NADH(2-) + 3-ammonio-2-oxopropyl phosphate(1-) + CO(2) <-> 4-(phosphonooxy)-L-threonine + NAD(+) in the intracellular. 4-(phosphonooxy)threonine:NAD oxidoreductase (EC 1.1.1.262), encoded by MetaCyc_GHVF_707_MONOMER. KEGG R05837.
- H(+) + NADH(2-) <-> NAD(+) + H2 in the intracellular. Hydrogen:NAD+ oxidoreductase (EC 1.12.1.2, 1.8.1.15), encoded by MetaCyc_GHVF_5610_MONOMER or MetaCyc_GHVF_5611_MONOMER or MetaCyc_GHVF_5613_MONOMER or MetaCyc_GHVF_5614_MONOMER. KEGG R00700.
- H2 <-> 2 H(+) + 2 e(-) in the intracellular. Reduced ferredoxin:dinitrogen oxidoreductase (ATP-hydrolysing) (EC 1.18.6.1), encoded by MetaCyc_GHVF_5612_MONOMER or MetaCyc_GHVF_5615_MONOMER. KEGG R00067.
- thioredoxin <-> thioredoxin disulfide + 2 e(-) in the intracellular. MNXR64198_i, no gene assigned.
- thioredoxin + alkyl hydroperoxide <-> thioredoxin disulfide + H2O + a primary alcohol in the intracellular. MNXR63926_i (EC 1.11.1.15), encoded by MetaCyc_GHVF_3507_MONOMER or MetaCyc_GHVF_4753_MONOMER or MetaCyc_GHVF_1365_MONOMER.
- [protein]-disulfide + H2O + a primary alcohol <-> alkyl hydroperoxide + 2 peptidyl-cysteine in the intracellular. MNXR61450_i (EC 1.11.1.15), encoded by MetaCyc_GHVF_4753_MONOMER or MetaCyc_GHVF_1365_MONOMER.
- H2O + NAD(+) + a primary alcohol <-> H(+) + NADH(2-) + alkyl hydroperoxide in the intracellular. MNXR62107_i (EC 1.8.1.-), encoded by MetaCyc_GHVF_4752_MONOMER.
- H(+) + NADH(2-) + lipoamide <-> (R)-dihydrolipoamide + NAD(+) in the intracellular. Dihydrolipoamide:NAD+ oxidoreductase (EC 1.8.1.4), encoded by MetaCyc_GHVF_7146_MONOMER or MetaCyc_GHVF_1775_MONOMER or MetaCyc_GHVF_2665_MONOMER. KEGG R01698.
- (R)-dihydrolipoamide + acetyl-CoA(4-) <-> CoA + S-acetyldihydrolipoamide in the intracellular. MNXR55828_i (EC 2.3.1.12), encoded by MetaCyc_GHVF_2666_MONOMER.
- H(+) + NADH(2-) + an [apo BCAA dehydrogenase E2 protein] N6-lipoyl-L-lysine <-> an [apo BCAA dehydrogenase E2 protein] N6-dihydrolipoyl-L-lysine + NAD(+) in the intracellular. MNXR22918_i (EC 1.8.1.4), encoded by MetaCyc_GHVF_7146_MONOMER or MetaCyc_GHVF_1775_MONOMER or MetaCyc_GHVF_2665_MONOMER.
- isobutyryl-CoA + an [apo BCAA dehydrogenase E2 protein] N6-dihydrolipoyl-L-lysine <-> an [apo BCAA dehydrogenase E2 protein] N6-S-[2-methylpropanoyl]dihydrolipoyl-L-lysine + CoA in the intracellular. MNXR19382_i (EC 2.3.1.168), no gene assigned.
- H(+) + 3-methyl-2-oxobutanoate + an [apo BCAA dehydrogenase E2 protein] N6-lipoyl-L-lysine <-> an [apo BCAA dehydrogenase E2 protein] N6-S-[2-methylpropanoyl]dihydrolipoyl-L-lysine + CO(2) in the intracellular. MNXR61463_i (EC 1.2.4.4), encoded by MetaCyc_GHVF_7148_MONOMER or MetaCyc_GHVF_7149_MONOMER.
- H(+) + a 2(R)-hydroperoxy fatty acid <-> CO(2) + H2O + fatty aldehyde in the intracellular. MNXR63219_i, no gene assigned.
- a cis-delta19-C38:1-[acp] + a malonyl-[acp] <-> a cis-delta21-3-oxo-C40:1-[acp] + CO(2) + holo-[acyl-carrier protein] in the intracellular. MNXR64018_i (EC 2.3.1.41), encoded by MetaCyc_GHVF_4742_MONOMER or MetaCyc_GHVF_2849_MONOMER or MetaCyc_GHVF_2853_MONOMER or MetaCyc_GHVF_3957_MONOMER or MetaCyc_GHVF_3959_MONOMER.
- H(+) + a cis-delta21-3-oxo-C40:1-[acp] + NADPH <-> a cis-delta21-3-hydroxyC40:1-[acp] + NADP(+) in the intracellular. MNXR64043_i (EC 1.1.1.100), encoded by MetaCyc_GHVF_5280_MONOMER.
- H(+) + NADPH + acetoacetyl-CoA <-> (S)-3-hydroxybutanoyl-CoA(4-) + NADP(+) in the intracellular. MNXR61626_i (EC 1.1.1.157), encoded by MetaCyc_GHVF_4848_MONOMER.
- H(+) + NADH(2-) + acetoacetyl-CoA <-> (S)-3-hydroxybutanoyl-CoA(4-) + NAD(+) in the intracellular. MNXR62429_i (EC 1.1.1.35), encoded by MetaCyc_GHVF_73_MONOMER or MetaCyc_GHVF_469_MONOMER or MetaCyc_GHVF_695_MONOMER or MetaCyc_GHVF_1477_MONOMER.
- H2O + octanal + NAD(+) <-> 2 H(+) + NADH(2-) + octanoate in the intracellular. MNXR20704_i (EC 1.2.1.3), encoded by MetaCyc_GHVF_4128_MONOMER or MetaCyc_GHVF_4553_MONOMER or MetaCyc_GHVF_1082_MONOMER or MetaCyc_GHVF_2184_MONOMER.
- H(+) + NADH(2-) + a [pyruvate dehydrogenase E2 protein] N6-lipoyl-L-lysine <-> a [pyruvate dehydrogenase E2 protein] N6-dihydrolipoyl-L-lysine + NAD(+) in the intracellular. MNXR24110_i (EC 1.8.1.4), encoded by MetaCyc_GHVF_6302_MONOMER or MetaCyc_GHVF_7146_MONOMER or MetaCyc_GHVF_1775_MONOMER or MetaCyc_GHVF_2665_MONOMER.
- CoA + a [pyruvate dehydrogenase E2 protein] N6-S-acetyldihydrolipoyl-L-lysine <-> a [pyruvate dehydrogenase E2 protein] N6-dihydrolipoyl-L-lysine + acetyl-CoA(4-) in the intracellular. MNXR24111_i (EC 2.3.1.12), encoded by MetaCyc_GHVF_6302_MONOMER or MetaCyc_GHVF_2666_MONOMER.
- CoA + 3,22-dioxochol-4-en-24-oyl-CoA <-> acetyl-CoA(4-) + 3-oxo-23,24-bisnorchol-4-en-22-oyl-CoA in the intracellular. MNXR22325_i (EC 2.3.1.16), encoded by MetaCyc_GHVF_4469_MONOMER or MetaCyc_GHVF_2197_MONOMER or MetaCyc_GHVF_3575_MONOMER.
- CoA + 3-oxohexanoyl-CoA <-> acetyl-CoA(4-) + butanoyl-CoA in the intracellular. MNXR62627_i (EC 2.3.1.16), encoded by MetaCyc_GHVF_2197_MONOMER.
- CoA + 3-oxoadipyl-CoA(5-) <-> acetyl-CoA(4-) + succinyl-CoA in the intracellular. MNXR63213_i (EC 2.3.1.174), encoded by MetaCyc_GHVF_4469_MONOMER or MetaCyc_GHVF_3575_MONOMER.
- CoA + O-succinyl-L-homoserinate(1-) <-> L-homoserine zwitterion + succinyl-CoA in the intracellular. MNXR61980_i (EC 2.3.1.46), no gene assigned.